100884.0 (lanl/friendlyNets): ubiquinol-8 biosynthesis (eukaryotic)
Organism: Coprobacillus cateniformis
3 reactions.
The model file names no subsystems; reactions are grouped by the subsystem or pathway that their identifiers have in BiGG, VMH, KEGG or MetaCyc, so a group may be only a fragment of its pathway.

1. RXN-9277, EC 1.14.13.-
   NADPH + O2 + H+ + 3-Octaprenyl-4-hydroxybenzoate => 3,4-dihydroxy-5-all-trans-octaprenylbenzoate + H2O + NADP  (cytosol)

2. 3-octaprenyl-4,5-dihydroxybenzoate methyltransferase, EC 2.1.1.114
   S-Adenosyl-L-methionine + 3,4-dihydroxy-5-all-trans-octaprenylbenzoate => S-Adenosyl-homocysteine + H+ + 3-(3,7,11,15,19,23-octamethyltetracosa-2,6,10,14,18,22-hexaenyl) -4-hydroxy-5-methoxy-benzoic acid  (cytosol)

3. RXN-9283, EC 4.1.1.-
   3-(3,7,11,15,19,23-octamethyltetracosa-2,6,10,14,18,22-hexaenyl) -4-hydroxy-5-methoxy-benzoic acid + H+ => CO2 + 2-Octaprenyl-6-methoxyphenol  (cytosol)